AGORA2 Salmonella enterica subsp enterica serovar Agona str 12 A 06: Taurine and hypotaurine metabolism
Organism: Salmonella enterica subsp enterica serovar Agona str 12 A 06
3 reactions and 7 genes.

1. 3-Sulfoalanine Carboxy-Lyase (LCYSTCBOXL), EC 4.1.1.15, 4.1.1.29
   L-cysteate(1-) + proton => Carbon dioxide + Taurine  (cytosol)
   Genes: WP_000978690.1 or WP_001278580.1

2. L-arginine:taurine amidinotransferase (TAUAT)
   L-arginine + Taurine <=> Ornithine + Taurocyamine  (cytosol)
   Genes: SA12_RS19290 or SA12_RS09425 or SA12_RS13150 or WP_000130175.1

3. Hypotaurine:NAD+ Oxidoreductase (r0381)
   Water + Hypotaurine + Nicotinamide adenine dinucleotide <=> proton + Nicotinamide adenine dinucleotide - reduced + Taurine  (cytosol)
   Genes: WP_000160777.1